One subsystem of Lactobacillus equigenerosi DSM 18793 = JCM 14505 (Tjmoutinho/Lactobacillus), a genome-scale metabolic model of Limosilactobacillus equigenerosi DSM 18793 = JCM 14505: 7 reactions and 11 genes.
The model file names no subsystems; reactions are grouped by the subsystem or pathway that their identifiers have in BiGG, VMH, KEGG or MetaCyc, so a group may be only a fragment of its pathway.

1. (S)-2-Methyl-3-oxopropanoyl-CoA:pyruvate carboxyltransferase, EC 2.1.3.1
   Pyruvate + D-methylmalonyl-CoA <-> Oxaloacetate + Propionyl-CoA  (cytosol)
   Genes: 1423742_._3_._peg_._785 or 1423742_._3_._peg_._786

2. Malonyl-CoA:pyruvate carboxytransferase, EC 2.1.3.1
   Pyruvate + Malonyl-CoA <-> Acetyl-CoA + Oxaloacetate  (cytosol)
   Genes: 1423742_._3_._peg_._785 or 1423742_._3_._peg_._786

3. propanoyl-CoA:phosphate propanoyltransferase, EC 2.3.1.-, 2.3.1.222, 2.3.1.8
   Phosphate + Propionyl-CoA <-> CoA + Propionyl phosphate  (cytosol)
   Genes: 1423742_._3_._peg_._32

4. ATP:propanoate phosphotransferase, EC 2.7.2.1, 2.7.2.15
   ATP + Propionate <-> ADP + Propionyl phosphate  (cytosol)
   Genes: 1423742_._3_._peg_._2057 or 1423742_._3_._peg_._2058 or 1423742_._3_._peg_._2059

5. 3-oxopropanoate:NADP+ oxidoreductase (CoA-malonylating), EC 1.2.1.-, 1.2.1.18, 1.2.1.75
   NADP + CoA + 3-Oxopropanoate <-> NADPH + H+ + Malonyl-CoA  (cytosol)
   Genes: 1423742_._3_._peg_._878

6. 2-Hydroxybutyrate:NAD+ oxidoreductase, EC 1.1.1.27
   NAD + 2-Hydroxybutyrate <-> NADH + H+ + 2-Oxobutyrate  (cytosol)
   Genes: 1423742_._3_._peg_._1325 or 1423742_._3_._peg_._1326 or 1423742_._3_._peg_._1398 or 1423742_._3_._peg_._1640

7. propanoyl-CoA:formate C-propanoyltransferase, EC 2.3.1.-, 2.3.1.54
   CoA + 2-Oxobutyrate -> Formate + Propionyl-CoA  (cytosol)

Subsystem: Propanoate metabolism